Path2Models BMID000000141452: Benzoate degradation
Organism: Desulfovibrio salexigens (strain ATCC 14822 / DSM 2638 / NCIB 8403 / VKM B-1763)
8 reactions and 8 genes.
The model assigns no subsystems; reactions are grouped by the KEGG pathway of their KEGG reaction, so a group may be only a fragment of its pathway. Arrows are two-way because the pipeline did not curate directions.

- reduced ferredoxin + 2 H2O + benzoyl-CoA + 2 ATP <=> cyclohexa-1,5-diene-1-carbonyl-CoA(4-) + oxidized ferredoxin + 2 ADP + 2 phosphate in the intracellular. cyclohexa-1,5-diene-1-carbonyl-CoA:ferredoxin oxidoreductase (aromatizing, ATP-forming) (EC 1.3.7.8), encoded by MetaCyc_GHES_719_MONOMER.
- H(+) + 3-carboxy-cis,cis-muconate(3-) <=> 2-(carboxylatomethyl)-5-oxo-2,5-dihydro-2-furoate(2-) in the intracellular. 2-Carboxy-2,5-dihydro-5-oxofuran-2-acetate lyase (decyclizing) (EC 5.5.1.2), encoded by MetaCyc_GHES_3317_MONOMER.
- H(+) + 2-(carboxylatomethyl)-5-oxo-2,5-dihydro-2-furoate(2-) <=> CO(2) + 5-oxo-4,5-dihydro-2-furylacetate in the intracellular. 4-Carboxymuconolactone carboxy-lyase (EC 4.1.1.44), encoded by MetaCyc_GHES_3668_MONOMER.
- H2O + 5-oxo-4,5-dihydro-2-furylacetate <=> H(+) + 3-oxoadipate in the intracellular. 4-carboxymethylbut-3-en-4-olide enol-lactonohydrolase (EC 3.1.1.24), encoded by MetaCyc_GHES_3846_MONOMER.
- 2 H(+) + 3-carboxy-cis,cis-muconate(3-) <=> 3,4-dihydroxybenzoate + dioxygen in the intracellular. Protocatechuate:oxygen 3,4-oxidoreductase (decyclizing) (EC 1.13.11.3), no gene assigned.
- H2O + crotonoyl-CoA(4-) <=> (S)-3-hydroxybutanoyl-CoA(4-) in the intracellular. (S)-3-Hydroxybutanoyl-CoA hydro-lyase (EC 4.2.1.-, 4.2.1.116, 4.2.1.17, 4.2.1.55), no gene assigned.
- H(+) + NADH(2-) + acetyl-CoA(4-) <=> CoA + acetaldehyde + NAD(+) in the intracellular. acetaldehyde:NAD+ oxidoreductase (CoA-acetylating) (EC 1.2.1.10), encoded by MetaCyc_GHES_479_MONOMER or MetaCyc_GHES_1247_MONOMER or MetaCyc_GHES_3929_MONOMER.
- (3E)-2-oxohex-3-enedioate <=> (3E)-2-oxohex-3-enedioate in the intracellular. R03966 (EC 5.3.2.-, 5.3.2.6), encoded by Desal_0834.